# Cardiolipin Biosynthesis CL(i-12:0/a-25:0/i-15:0/i-12:0) (SMP0050905, PW051813)

Organism: Homo sapiens
Category: Disease

## Reactions
1. NADH + Dihydroxyacetone phosphate + Hydrogen Ion => NAD + Glycerol 3-phosphate; catalyst: Glycerol-3-phosphate dehydrogenase [NAD(+)], cytoplasmic (GPD1)
2. Isododecanoyl-CoA + Glycerol 3-phosphate => Coenzyme A + LPA(i-12:0/0:0); catalyst: Glycerol-3-phosphate acyltransferase 1, mitochondrial (GPAM)
3. LPA(i-12:0/0:0) + Anteisopentacosanoyl-CoA => Coenzyme A + PA(i-12:0/a-25:0); catalyst: 1-acyl-sn-glycerol-3-phosphate acyltransferase epsilon (AGPAT5)
4. PA(i-12:0/a-25:0) + Cytidine triphosphate => CDP-DG(i-12:0/a-25:0) + Pyrophosphate; catalyst: Phosphatidate cytidylyltransferase 2 (CDS2); EC 2.7.7.41
5. CDP-DG(i-12:0/a-25:0) + Glycerol 3-phosphate => Cytidine monophosphate + PGP(i-12:0/a-25:0); catalyst: CDP-diacylglycerol--glycerol-3-phosphate 3-phosphatidyltransferase, mitochondrial (PGS1); EC 2.7.8.5
6. Water + PGP(i-12:0/a-25:0) => PG(i-12:0/a-25:0) + Phosphate; catalyst: Phosphatidylglycerophosphatase and protein-tyrosine phosphatase 1 (PTPMT1)
7. PG(i-12:0/a-25:0) + CDP-DG(i-15:0/i-12:0) => Cytidine monophosphate + CL(i-12:0/a-25:0/i-15:0/i-12:0); catalyst: Cardiolipin synthase (CRLS1)

## Linked pathways
Glycolysis via Dihydroxyacetone phosphate

## Proteins
Phosphatidate cytidylyltransferase 2 (CDS2, O95674); Cardiolipin synthase (CRLS1, Q9UJA2); CDP-diacylglycerol--glycerol-3-phosphate 3-phosphatidyltransferase, mitochondrial (PGS1, Q32NB8); Glycerol-3-phosphate acyltransferase 1, mitochondrial (GPAM, Q9HCL2); Glycerol-3-phosphate dehydrogenase [NAD(+)], cytoplasmic (GPD1, P21695); Phosphatidylglycerophosphatase and protein-tyrosine phosphatase 1 (PTPMT1, Q8WUK0); 1-acyl-sn-glycerol-3-phosphate acyltransferase epsilon (AGPAT5, Q9NUQ2)

## Metabolites
Anteisopentacosanoyl-CoA; CDP-DG(i-12:0/a-25:0); CDP-DG(i-15:0/i-12:0); CL(i-12:0/a-25:0/i-15:0/i-12:0); Coenzyme A; Cytidine monophosphate; Cytidine triphosphate; Dihydroxyacetone phosphate; Glycerol 3-phosphate; Hydrogen Ion; Isododecanoyl-CoA; LPA(i-12:0/0:0); NAD; NADH; PA(i-12:0/a-25:0); PG(i-12:0/a-25:0); PGP(i-12:0/a-25:0); Phosphate; Pyrophosphate; Water

## Description
Cardiolipin (CL) is an important component of the inner mitochondrial membrane where it constitutes about 20% of the total lipid composition. It is essential for the optimal function of numerous enzymes that are involved in mitochondrial energy metabolism. (Wikipedia) Cardiolipin biosynthesis occurs mainly in the mitochondria, but there also exists an alternative synthesis route for CDP-diacylglycerol that takes place in the endoplasmic reticulum. This second route may supplement this pathway. All membrane-localized enzymes are coloured dark green in the image. First, dihydroxyacetone phosphate (or glycerone phosphate) from glycolysis is used by the cytosolic enzyme glycerol-3-phosphate dehydrogenase [NAD(+)] to synthesize sn-glycerol 3-phosphate. Second, the mitochondrial outer membrane enzyme glycerol-3-phosphate acyltransferase esterifies an acyl-group to the sn-1 position of sn-glycerol 3-phosphate to form 1-acyl-sn-glycerol 3-phosphate (lysophosphatidic acid or LPA). Third, the enzyme 1-acyl-sn-glycerol-3-phosphate acyltransferase converts LPA into phosphatidic acid (PA or 1,2-diacyl-sn-glycerol 3-phosphate) by esterifying an acyl-group to the sn-2 position of the glycerol backbone. PA is then transferred to the inner mitochondrial membrane to continue cardiolipin synthesis. Fourth, magnesium-dependent phosphatidate cytidylyltransferase catalyzes the conversion of PA into CDP-diacylglycerol. Fifth, CDP-diacylglycerol--glycerol-3-phosphate 3-phosphatidyltransferase synthesizes phosphatidylglycerophosphate (PGP). Sixth, phosphatidylglycerophosphatase and protein-tyrosine phosphatase dephosphorylates PGP to form phosphatidylglycerol (PG). Last, cardiolipin synthase catalyzes the synthesis of cardiolipin by transferring a phosphatidyl group from a second CDP-diacylglycerol to PG. It requires a divalent metal cation cofactor. Newly synthesized cardiolipins undergo remodeling, a process carried out by the enzyme tafazzin. A mutated tafazzin gene disrupts this post-synthetic remodeling and causes Barth syndrome (BTHS), an X-linked human disease (PMID: 16973164). BTHS patients seem to lack acyl specificity and consequently, many potential cardiolipin species can exist (PMID: 16226238).

## References
PMID 16678169, PMID 21173190, PMID 22409430, PMID 18238778, PMID 16460752, PMID 24549054, PMID 7772607, PMID 14702039, PMID 17974005